S36_minglc_871_04-11-2021 (andreas-wagner-uzh/community-assembly-2022): Steroid hormone biosynthesis
Organism: an organism or community that the file does not name
4 reactions.
The model file names no subsystems; reactions are grouped by the subsystem or pathway that their identifiers have in BiGG, VMH, KEGG or MetaCyc, so a group may be only a fragment of its pathway.

- 3-phosphoadenylylsulfate + DHA -> Adenosine 3-5-bisphosphate + Dehydroepiandrosterone sulfate in the cytosol. 3'-phosphoadenylylsulfate:alcohol sulfotransferase, no gene assigned.
- NADP + Testosterone <-> NADPH + H+ + Androstenedione in the cytosol. Testosterone:NADP+ 17-oxidoreductase, no gene assigned.
- H2O + Estrone 3-sulfate -> Sulfate + Estrone in the cytosol. Estrone 3-sulfate sulfohydrolase, no gene assigned.
- 3-phosphoadenylylsulfate + Estrone -> Adenosine 3-5-bisphosphate + Estrone 3-sulfate in the cytosol. 3'-Phosphoadenylylsulfate:estrone 3-sulfotransferase, no gene assigned.